Listeria_monocytogenes_SLCC_2540 (opencobra/cobratoolbox): Histidine metabolism
Organism: Listeria monocytogenes
12 reactions and 12 genes.

reaction | equation | compartment | EC | gene rule | PMID
ATP phosphoribosyltransferase | ATP + 5-Phospho-alpha-D-ribose 1-diphosphate => Diphosphate + 1-(5-Phosphoribosyl)-ATP | cytosol | 2.4.2.17 | 879089.6.peg.572 and 879089.6.peg.573 | -
phosphoribosyl-ATP pyrophosphatase | H2O + 1-(5-Phosphoribosyl)-ATP => H+ + Diphosphate + 1-(5-Phosphoribosyl)-AMP | cytosol | 3.6.1.31 | 879089.6.peg.565 and 879089.6.peg.566 | -
phosphoribosyl-AMP cyclohydrolase | H2O + 1-(5-Phosphoribosyl)-AMP => 1-(5-Phosphoribosyl)-5-[(5-phosphoribosylamino)methylideneamino]imidazole-4-carboxamide | cytosol | 3.5.4.19 | 879089.6.peg.565 and 879089.6.peg.566 | -
1-(5-phosphoribosyl)-5-[(5-phosphoribosylamino)methylideneamino)imidazole-4-carboxamide isomerase | 1-(5-Phosphoribosyl)-5-[(5-phosphoribosylamino)methylideneamino]imidazole-4-carboxamide <=> 5-[(5-phospho-1-deoxyribulos-1-ylamino)methylideneamino]-1-(5-phosphoribosyl)imidazole-4-carboxamide | cytosol | 5.3.1.16 | 879089.6.peg.568 | -
Imidazole-glycerol-3-phosphate synthase | L-glutamine + 5-[(5-phospho-1-deoxyribulos-1-ylamino)methylideneamino]-1-(5-phosphoribosyl)imidazole-4-carboxamide => H+ + L-glutamate(1-) + 5-Amino-1-(5-Phospho-D-ribosyl)imidazole-4-carboxamide + D-erythro-1-(Imidazol-4-yl)glycerol 3-phosphate | cytosol | 2.4.2.-, 4.1.3.-, 4.3.2. | 879089.6.peg.1096 or 879089.6.peg.569 | -
imidazoleglycerol-phosphate dehydratase | D-erythro-1-(Imidazol-4-yl)glycerol 3-phosphate => H2O + 3-(Imidazol-4-yl)-2-oxopropyl phosphate | cytosol | 4.2.1.19 | 879089.6.peg.570 | -
Histidinol-phosphate aminotransferase (EC 2.6.1.9) | 2-Oxoglutarate + L-Histidinol phosphate <=> L-glutamate(1-) + 3-(Imidazol-4-yl)-2-oxopropyl phosphate | cytosol | 2.6.1.9 | 879089.6.peg.2006 | -
histidinol-phosphatase | H2O + L-Histidinol phosphate => phosphate + L-Histidinol | cytosol | 3.1.3.15 | 879089.6.peg.574 | -
histidinol dehydrogenase | H2O + 2 NAD+ + L-Histidinol => 3 H+ + 2 NADH + L-histidine | cytosol | 1.1.1.23 | 879089.6.peg.571 | -
L-histidinol:NAD+ oxidoreductase | NAD+ + L-Histidinol <=> H+ + NADH + L-Histidinal | cytosol | - | 879089.6.peg.571 | -
L-histidinal:NAD+ oxidoreductase | H2O + NAD+ + L-Histidinal => 2 H+ + NADH + L-histidine | cytosol | - | 879089.6.peg.571 | -
iad[c] amidohydrolase | H2O + Indole-3-acetamide => Ammonium + indole-3-acetate | cytosol | - | 879089.6.peg.295 | -

Genes: 879089.6.peg.572, 879089.6.peg.573, 879089.6.peg.571, 879089.6.peg.574, 879089.6.peg.2006, 879089.6.peg.1096, 879089.6.peg.569, 879089.6.peg.570, 879089.6.peg.295, 879089.6.peg.565, 879089.6.peg.566, 879089.6.peg.568